AGORA2 Salmonella enterica subsp enterica serovar Paratyphi C strain: Fluorobenzoate degradation
Organism: Salmonella enterica subsp enterica serovar Paratyphi C strain
3 reactions and 1 gene.

1. 3-fluorocyclohexadiene-cis,cis-1,2-diol-1-carboxylate:NAD+oxidoreductase (decarboxylating)
   3-Fluorocyclohexadiene-cis,cis-1,2-diol-1-carboxylate + NAD+ -> 3-Fluorocatechol + CO2 + NADH  (cytosol)
   Genes: WP_001112176.1

2. 4-fluorocyclohexadiene-cis,cis-1,2-diol-1-carboxylate:NAD+oxidoreductase (decarboxylating)
   4-Fluorocyclohexadiene-cis,cis-1,2-diol-1-carboxylate + NAD+ <-> 4-Fluorocatechol + CO2 + NADH  (cytosol)
   Genes: WP_001112176.1

3. 5-Fluorocyclohexadiene-cis,cis-1,2-diol-1-carboxylate:NAD+oxidoreductase (decarboxylating)
   5-Fluorocyclohexadiene-cis,cis-1,2-diol-1-carboxylate + NAD+ <-> 4-Fluorocatechol + CO2 + NADH  (cytosol)
   Genes: WP_001112176.1